One subsystem of filtered-Reactions.tbl (DriesClose/Validation-PaRMMoSaHN), a genome-scale metabolic model of an organism or community that the file does not name: 8 reactions and 4 genes.

- H+ + NADH + Glycerone-phosphate → NAD + Glycerol-3-phosphate in the cytosol. sn-Glycerol-3-phosphate:NAD+ 2-oxidoreductase (EC 1.1.1.8), encoded by EGBHEG_19340. KEGG R00842; MetaNetX MNXR99876.
- H+ + NADPH + Glycerone-phosphate → NADP + Glycerol-3-phosphate in the cytosol. sn-Glycerol-3-phosphate:NADP+ 2-oxidoreductase (EC 1.1.1.94), encoded by EGBHEG_19340. KEGG R00844; MetaNetX MNXR99877.
- ATP + Glucose-1-phosphate ⇌ PPi + ADPglucose in the cytosol. ATP:alpha-D-glucose-1-phosphate adenylyltransferase (EC 2.7.7.27), encoded by EGBHEG_22360. KEGG R00948; MetaNetX MNXR100243.
- Glucose-1-phosphate ⇌ D-glucose-6-phosphate in the cytosol. alpha-D-Glucose 1-phosphate 1,6-phosphomutase (EC 5.4.2.2, 2.7.5.1), encoded by EGBHEG_23970. KEGG R08639; MetaNetX MNXR102548.
- Ribose 1-phosphate ⇌ ribose-5-phosphate in the cytosol. D-Ribose 1,5-phosphomutase (EC 5.4.2.7, 2.7.5.6), encoded by EGBHEG_16090 or EGBHEG_23970. MetaNetX MNXR106810.
- alpha-D-Hexose 1-phosphate ⇌ alpha-D-Hexose 6-phosphate in the cytosol. alpha-D-Hexose 1-phosphate 1,6-phosphomutase (EC 5.4.2.2, 2.7.5.1), encoded by EGBHEG_23970. KEGG R03319; MetaNetX MNXR108091.
- Glucose-1-phosphate ⇌ beta-D-Glucose 6-phosphate in the cytosol. alpha-D-glucose 1,6-phosphomutase (EC 5.4.2.2, 2.7.5.1), encoded by EGBHEG_23970.
- Ribose 1-phosphate ⇌ alpha-D-Ribose 5-phosphate in the cytosol. D-Ribose 1,5-phosphomutase (EC 5.4.2.7, 2.7.5.6), encoded by EGBHEG_16090 or EGBHEG_23970.

Subsystem: glucosylglycerol biosynthesis